# Glycolysis / Gluconeogenesis - Streptococcus suis SC070731 (serotype 2)
KEGG pathway ssus00010
Organism: Streptococcus suis SC070731 (serotype 2) (Prokaryotes > Bacteria > Bacilli > Streptococcus)
The steps and any description are KEGG's general ones. This genome's genes are matched to them by orthology.
Class: Metabolism > Carbohydrate metabolism

Glycolysis is the process of converting glucose into pyruvate and generating small amounts of ATP (energy) and NADH (reducing power). It is a central pathway that produces important precursor metabolites: six-carbon compounds of glucose-6P and fructose-6P and three-carbon compounds of glycerone-P, glyceraldehyde-3P, glycerate-3P, phosphoenolpyruvate, and pyruvate. Acetyl-CoA, another important precursor metabolite, is produced by oxidative decarboxylation of pyruvate. When the enzyme genes of this pathway are examined in completely sequenced genomes, the reaction steps of three-carbon compounds from glycerone-P to pyruvate form a conserved core module, which is found in almost all organisms and which sometimes contains operon structures in bacterial genomes. Gluconeogenesis is a synthesis pathway of glucose from noncarbohydrate precursors. It is essentially a reversal of glycolysis with minor variations of alternative paths.

[Glycolysis (Embden-Meyerhof pathway), glucose => pyruvate (module M00001, complete in this genome)]
1. alpha-D-Glucose => alpha-D-Glucose 6-phosphate. ATP + alpha-D-Glucose <=> ADP + alpha-D-Glucose 6-phosphate (R01786, EC 2.7.1.2). Catalysed by glucokinase: NJAUSS_0871.
2. alpha-D-Glucose 6-phosphate <=> D-Fructose 6-phosphate (R13199, EC 5.3.1.9). Catalysed by glucose-6-phosphate isomerase: NJAUSS_1890.
3. D-Fructose 6-phosphate => D-Fructose 1,6-bisphosphate. ATP + D-Fructose 6-phosphate <=> ADP + D-Fructose 1,6-bisphosphate (R00756, EC 2.7.1.11). Catalysed by 6-phosphofructokinase 1: NJAUSS_0511.
4. D-Fructose 1,6-bisphosphate <=> Glycerone phosphate + D-Glyceraldehyde 3-phosphate (R01068, EC 4.1.2.13). Catalysed by fructose-bisphosphate aldolase, class II: NJAUSS_0319.
5. Glycerone phosphate <=> D-Glyceraldehyde 3-phosphate. D-Glyceraldehyde 3-phosphate <=> Glycerone phosphate (R01015, EC 5.3.1.1). Catalysed by triosephosphate isomerase (TIM): NJAUSS_0500.
6. D-Glyceraldehyde 3-phosphate <=> 3-Phospho-D-glyceroyl phosphate. D-Glyceraldehyde 3-phosphate + Orthophosphate + NAD+ <=> 3-Phospho-D-glyceroyl phosphate + NADH + H+ (R01061, EC 1.2.1.12). Catalysed by glyceraldehyde 3-phosphate dehydrogenase (phosphorylating): NJAUSS_0169.
7. 3-Phospho-D-glyceroyl phosphate <=> 3-Phospho-D-glycerate. ATP + 3-Phospho-D-glycerate <=> ADP + 3-Phospho-D-glyceroyl phosphate (R01512, EC 2.7.2.3). Catalysed by phosphoglycerate kinase: NJAUSS_0170.
8. 3-Phospho-D-glycerate <=> 2-Phospho-D-glycerate. 2-Phospho-D-glycerate <=> 3-Phospho-D-glycerate (R01518, EC 5.4.2.11). Catalysed by 2,3-bisphosphoglycerate-dependent phosphoglycerate mutase: NJAUSS_1516.
9. 2-Phospho-D-glycerate <=> Phosphoenolpyruvate. 2-Phospho-D-glycerate <=> Phosphoenolpyruvate + H2O (R00658, EC 4.2.1.11). Catalysed by enolase 1/2/3: NJAUSS_1390.
10. Phosphoenolpyruvate => Pyruvate. ATP + Pyruvate <=> ADP + Phosphoenolpyruvate (R00200, EC 2.7.1.40). Catalysed by pyruvate kinase: NJAUSS_0512.

[Pyruvate oxidation, pyruvate => acetyl-CoA (module M00307, complete in this genome)]
1. Pyruvate + Thiamin diphosphate => 2-(alpha-Hydroxyethyl)thiamine diphosphate. Pyruvate + Thiamin diphosphate <=> 2-(alpha-Hydroxyethyl)thiamine diphosphate + CO2 (R00014, EC 1.2.4.1). Catalysed by pyruvate dehydrogenase E1 component subunit alpha: NJAUSS_1696; pyruvate dehydrogenase E1 component subunit beta: NJAUSS_1695.
2. 2-(alpha-Hydroxyethyl)thiamine diphosphate + Enzyme N6-(lipoyl)lysine <=> [Dihydrolipoyllysine-residue acetyltransferase] S-acetyldihydrolipoyllysine + Thiamin diphosphate (R03270, EC 1.2.4.1). Catalysed by pyruvate dehydrogenase E1 component subunit alpha: NJAUSS_1696; pyruvate dehydrogenase E1 component subunit beta: NJAUSS_1695.
3. [Dihydrolipoyllysine-residue acetyltransferase] S-acetyldihydrolipoyllysine <=> Acetyl-CoA + Enzyme N6-(dihydrolipoyl)lysine. Acetyl-CoA + Enzyme N6-(dihydrolipoyl)lysine <=> CoA + [Dihydrolipoyllysine-residue acetyltransferase] S-acetyldihydrolipoyllysine (R02569, EC 2.3.1.12). Catalysed by pyruvate dehydrogenase E2 component (dihydrolipoyllysine-residue acetyltransferase): NJAUSS_1694.
  Alternative to steps 1-3: Pyruvate => Acetyl-CoA. Pyruvate + CoA + NAD+ <=> Acetyl-CoA + CO2 + NADH + H+ (R00209, EC 1.2.1.104). Catalysed by pyruvate dehydrogenase E1 component subunit alpha: NJAUSS_1696; pyruvate dehydrogenase E1 component subunit beta: NJAUSS_1695; dihydrolipoyl dehydrogenase: NJAUSS_1693; pyruvate dehydrogenase E2 component (dihydrolipoyllysine-residue acetyltransferase): NJAUSS_1694.
4. Enzyme N6-(dihydrolipoyl)lysine <=> Enzyme N6-(lipoyl)lysine. Enzyme N6-(dihydrolipoyl)lysine + NAD+ <=> Enzyme N6-(lipoyl)lysine + NADH + H+ (R07618, EC 1.8.1.4). Catalysed by dihydrolipoyl dehydrogenase: NJAUSS_1693.

[Further reactions]
  alpha-D-Glucose <=> beta-D-Glucose (R01602, EC 5.1.3.3). Catalysed by aldose 1-epimerase: NJAUSS_0431.
  beta-D-Glucose => beta-D-Glucose 6-phosphate. ATP + beta-D-Glucose <=> ADP + beta-D-Glucose 6-phosphate (R01600, EC 2.7.1.2). Catalysed by glucokinase: NJAUSS_0871.
  alpha-D-Glucose 6-phosphate <=> beta-D-Glucose 6-phosphate (R02739, EC 5.3.1.9). Catalysed by glucose-6-phosphate isomerase: NJAUSS_1890.
  alpha-D-Glucose 6-phosphate <=> beta-D-Fructose 6-phosphate (R02740, EC 5.3.1.9). Catalysed by glucose-6-phosphate isomerase: NJAUSS_1890.
  (S)-Lactate <=> Pyruvate. (S)-Lactate + NAD+ <=> Pyruvate + NADH + H+ (R00703, EC 1.1.1.27). Catalysed by L-lactate dehydrogenase: NJAUSS_1002.
  Ethanol <=> Acetaldehyde. Ethanol + NAD+ <=> Acetaldehyde + NADH + H+ (R00754, EC 1.1.1.1). Catalysed by acetaldehyde dehydrogenase / alcohol dehydrogenase: NJAUSS_0269; alcohol dehydrogenase, propanol-preferring: NJAUSS_0268.
  D-Glucose 1-phosphate <=> alpha-D-Glucose 6-phosphate (R00959, EC 5.4.2.2). Catalysed by phosphoglucomutase: NJAUSS_0742.
  D-Glucose => alpha-D-Glucose 6-phosphate. Protein N(pi)-phospho-L-histidine + D-Glucose <=> Protein histidine + alpha-D-Glucose 6-phosphate (R02738, EC 2.7.1.199). Catalysed by glucose PTS system EIICB or EIICBA component: NJAUSS_1303.
  Salicin 6-phosphate => beta-D-Glucose 6-phosphate. Salicin 6-phosphate + H2O <=> Salicyl alcohol + beta-D-Glucose 6-phosphate (R05134, EC 3.2.1.86). Catalysed by 6-phospho-beta-glucosidase: NJAUSS_1916; 6-phospho-beta-glucosidase: NJAUSS_0192, NJAUSS_1379.
  Arbutin 6-phosphate => beta-D-Glucose 6-phosphate. Arbutin 6-phosphate + H2O <=> Hydroquinone + beta-D-Glucose 6-phosphate (R05133, EC 3.2.1.86). Catalysed by 6-phospho-beta-glucosidase: NJAUSS_1916; 6-phospho-beta-glucosidase: NJAUSS_0192, NJAUSS_1379.

[Compounds on the reference map, across all species]
Pyruvate; Acetyl-CoA; D-Glucose; Acetate; Oxaloacetate; Thiamin diphosphate; Phosphoenolpyruvate; Acetaldehyde; D-Fructose 6-phosphate; D-Glucose 1-phosphate; Glycerone phosphate; D-Glyceraldehyde 3-phosphate; (S)-Lactate; 3-Phospho-D-glycerate; beta-D-Glucose; 3-Phospho-D-glyceroyl phosphate; alpha-D-Glucose; D-Fructose 1,6-bisphosphate; Ethanol; 2-Phospho-D-glycerate; alpha-D-Glucose 6-phosphate; 2,3-Bisphospho-D-glycerate; beta-D-Glucose 6-phosphate; Salicin; 2-(alpha-Hydroxyethyl)thiamine diphosphate; Arbutin; Arbutin 6-phosphate; Salicin 6-phosphate; Enzyme N6-(lipoyl)lysine; Enzyme N6-(dihydrolipoyl)lysine; [Dihydrolipoyllysine-residue acetyltransferase] S-acetyldihydrolipoyllysine

[Modules complete in this genome]
  Glycolysis, core module involving three-carbon compounds (M00002)
  Glycolysis (Embden-Meyerhof pathway), glucose => pyruvate (M00001)
  Pyruvate oxidation, pyruvate => acetyl-CoA (M00307)

[Related pathways]
  Citrate cycle (TCA cycle); Pentose phosphate pathway; Starch and sucrose metabolism; Pyruvate metabolism; Propanoate metabolism
